# Chloroalkane and chloroalkene degradation - Massilia sp. NR 4-1
KEGG pathway mnr00625
Organism: Massilia sp. NR 4-1 (Prokaryotes > Bacteria > Betaproteobacteria > Massilia)
Genes are placed on KEGG's reference pathway by orthology. The organism may not use every step.
Class: Metabolism > Xenobiotics biodegradation and metabolism

## Reactions
1,2-Dichloroethane => 2-Chloroethanol. 1,2-Dichloroethane + H2O <=> 2-Chloroethanol + Hydrochloric acid (R05284, EC 3.8.1.5). Catalysed by haloalkane dehalogenase: ACZ75_26230, ACZ75_23670.
Chloroacetaldehyde => Chloroacetic acid. Chloroacetaldehyde + NAD+ + H2O <=> Chloroacetic acid + NADH + H+ (R05286, EC 1.2.1.3). Catalysed by aldehyde dehydrogenase (NAD+): ACZ75_13735.
Chloroacetic acid => Glycolate. Chloroacetic acid + H2O <=> Glycolate + Hydrochloric acid (R05287, EC 3.8.1.2). Catalysed by 2-haloacid dehalogenase: ACZ75_02185.
trans-1,3-Dichloropropene => trans-3-Chloro-2-propene-1-ol. trans-1,3-Dichloropropene + H2O <=> trans-3-Chloro-2-propene-1-ol + Hydrochloric acid (R05367, EC 3.8.1.5). Catalysed by haloalkane dehalogenase: ACZ75_26230, ACZ75_23670.
trans-3-Chloro-2-propene-1-ol => trans-3-Chloroallyl aldehyde. trans-3-Chloro-2-propene-1-ol + NAD+ <=> trans-3-Chloroallyl aldehyde + NADH + H+ (R05233, EC 1.1.1.1). Catalysed by S-(hydroxymethyl)glutathione dehydrogenase / alcohol dehydrogenase: ACZ75_14625.
trans-3-Chloroallyl aldehyde => trans-3-Chloroacrylic acid. trans-3-Chloroallyl aldehyde + H2O <=> trans-3-Chloroacrylic acid + 2 H+ (R05237, EC 1.2.1.3). Catalysed by aldehyde dehydrogenase (NAD+): ACZ75_13735.
cis-1,3-Dichloropropene => cis-3-Chloro-2-propene-1-ol. cis-1,3-Dichloropropene + H2O <=> cis-3-Chloro-2-propene-1-ol + Hydrochloric acid (R05368, EC 3.8.1.5). Catalysed by haloalkane dehalogenase: ACZ75_26230, ACZ75_23670.
cis-3-Chloro-2-propene-1-ol => cis-3-Chloroallyl aldehyde. cis-3-Chloro-2-propene-1-ol + NAD+ <=> cis-3-Chloroallyl aldehyde + NADH + H+ (R05234, EC 1.1.1.1). Catalysed by S-(hydroxymethyl)glutathione dehydrogenase / alcohol dehydrogenase: ACZ75_14625.
cis-3-Chloroallyl aldehyde => cis-3-Chloroacrylic acid. cis-3-Chloroallyl aldehyde + H2O <=> cis-3-Chloroacrylic acid + 2 H+ (R05238, EC 1.2.1.3). Catalysed by aldehyde dehydrogenase (NAD+): ACZ75_13735.
